One subsystem of 2025-01-21-gap-filled-all-independent (C-CoMP-STC/GEM-mit1002), a genome-scale metabolic model of an organism or community that the file does not name: 20 reactions and 10 genes.
The model file names no subsystems; reactions are grouped by the subsystem or pathway that their identifiers have in BiGG, VMH, KEGG or MetaCyc, so a group may be only a fragment of its pathway.

reaction | equation | compartment | EC | gene rule | PMID
Na+/Proline-L symporter | L-Proline [extracellular space] + Na+ [extracellular space] <-> L-Proline [cytosol] + Na+ [cytosol] | several | - | 1805_gene | -
INSt2r | H+ [extracellular space] + Inosine [extracellular space] <-> H+ [cytosol] + Inosine [cytosol] | several | - | 1195_gene | -
nonpolar-amino-acid-transporting ATPase | H2O [cytosol] + ATP [cytosol] + L-Leucine [extracellular space] -> ADP [cytosol] + Phosphate [cytosol] + H+ [cytosol] + L-Leucine [cytosol] | several | 3.6.3.22 | 2579_gene | -
Transport of thymidine, extracellular | H+ [extracellular space] + Thymidine [extracellular space] <-> H+ [cytosol] + Thymidine [cytosol] | several | - | 1195_gene | -
oligopeptide-transporting ATPase | H2O [cytosol] + ATP [cytosol] + Cys-Gly [extracellular space] -> ADP [cytosol] + Phosphate [cytosol] + H+ [cytosol] + Cys-Gly [cytosol] | several | 3.6.3.23 | 2835_gene | -
D-xylose transport in via proton symport | H+ [extracellular space] + Xylose [extracellular space] <-> H+ [cytosol] + Xylose [cytosol] | several | - | 3723_gene | -
Glycine betaine transport via proton symport, reversible | H+ [extracellular space] + BET [extracellular space] <-> H+ [cytosol] + BET [cytosol] | several | 2.A.1.6.- | 73_gene | -
manganese transport in via proton symport | Mn2+ [extracellular space] + H+ [extracellular space] -> Mn2+ [cytosol] + H+ [cytosol] | several | 2.A.55.-.- | 3070_gene | -
Guanosine ion-coupled transport | H+ [extracellular space] + Guanosine [extracellular space] <-> H+ [cytosol] + Guanosine [cytosol] | several | - | 1195_gene | -
adenine transport in via proton symport | H+ [extracellular space] + Adenine [extracellular space] <-> H+ [cytosol] + Adenine [cytosol] | several | - | 1195_gene | -
Adenosylcobalamin transport via ABC system (periplasm) | H2O [cytosol] + ATP [cytosol] + Calomide [extracellular space] -> ADP [cytosol] + Phosphate [cytosol] + H+ [cytosol] + Calomide [cytosol] | several | 3.6.3.33 | 1341_gene and 3039_gene | -
D-alanyl-D-alanine (DalaDala) transport via ABC system (periplasm) | H2O [cytosol] + ATP [cytosol] + Ala-Ala [extracellular space] -> ADP [cytosol] + Phosphate [cytosol] + H+ [cytosol] + Ala-Ala [cytosol] | several | 3.6.3.23 | 2835_gene | -
Cob(1)alamin transport via ABC system (periplasm) | H2O [cytosol] + ATP [cytosol] + Cbl [extracellular space] -> ADP [cytosol] + Phosphate [cytosol] + H+ [cytosol] + Cbl [cytosol] | several | 3.6.3.33 | 1341_gene and 3039_gene | -
L-carnitine outward transport (H+ antiport) | H+ [extracellular space] + Carnitine [extracellular space] <-> H+ [cytosol] + Carnitine [cytosol] | several | - | 73_gene | -
L-threonine efflux transport via proton antiport (periplasm) | H+ [extracellular space] + L-Threonine [cytosol] -> H+ [cytosol] + L-Threonine [extracellular space] | several | - | 2268_gene | -
L-homoserineserine efflux via proton symport | H+ [extracellular space] + L-Homoserine [cytosol] -> H+ [cytosol] + L-Homoserine [extracellular space] | several | - | 2268_gene | -
acetate reversible transport via proton symport | Acetate [extracellular space] + H+ [extracellular space] <-> Acetate [cytosol] + H+ [cytosol] | several | 2.A.1.13.- | - | -
formate transport in via proton symport | Formate [extracellular space] + H+ [extracellular space] <-> Formate [cytosol] + H+ [cytosol] | several | - | - | -
h2s transport (periplasm) | H2S [cytosol] <-> H2S [extracellular space] | several | - | - | -
L-alanine transport in via proton symport | L-Alanine [extracellular space] + H+ [extracellular space] -> L-Alanine [cytosol] + H+ [cytosol] | several | - | - | - Closed in the default model.

Subsystem: Transport, Inner Membrane